Aminoacyl-tRNA biosynthesis in Homo sapiens
Subsystem of backUp (SysBioChalmers/LiverCellMetabolismSimulation), a genome-scale metabolic model of Homo sapiens. It holds 21 reactions and 39 genes.

reaction | equation | compartment | EC | gene rule | PMID
HMR_5130 | ATP + tRNA(tyr) + tyrosine -> AMP + L-tyrosyl-tRNA(tyr) + PPi | cytosol | 6.1.1.1 | YARS1 or YARS2 | -
HMR_5131 | alanine + ATP + tRNA(ala) -> AMP + L-alanyl-tRNA(ala) + PPi | cytosol | 6.1.1.7 | AARS1 or AARS2 | -
HMR_5132 | arginine + ATP + tRNA(arg) -> AMP + L-arginyl-tRNA(arg) + PPi | cytosol | 6.1.1.19 | RARS1 or RARS2 | -
HMR_5133 | asparagine + ATP + tRNA(asn) -> AMP + L-asparaginyl-tRNA(asn) + PPi | cytosol | 6.1.1.22 | NARS1 or NARS2 | -
HMR_5134 | aspartate + ATP + tRNA(asp) -> AMP + L-aspartyl-tRNA(asp) + PPi | cytosol | 6.1.1.12 | DARS1 or DARS2 | -
HMR_5135 | ATP + cysteine + tRNA(cys) -> AMP + L-cysteinyl-tRNA(cys) + PPi | cytosol | 6.1.1.16 | CARS1 or CARS2 | -
HMR_5136 | ATP + glutamine + tRNA(gln) -> AMP + L-glutaminyl-tRNA(gln) + PPi | cytosol | 6.1.1.18 | QARS1 | -
HMR_5137 | ATP + glutamate + tRNA(glu) -> AMP + L-glutamyl-tRNA(glu) + PPi | cytosol | 6.1.1.17 | EARS2 or EPRS1 | -
HMR_5138 | ATP + glycine + tRNA(gly) -> AMP + glycyl-tRNA(gly) + PPi | cytosol | 6.1.1.14 | GARS1 | -
HMR_5139 | ATP + histidine + tRNA(his) -> AMP + L-histidyl-tRNA(his) + PPi | cytosol | 6.1.1.21 | HARS2 or HARS1 | -
HMR_5140 | ATP + isoleucine + tRNA(ile) -> AMP + L-isoleucyl-tRNA(ile) + PPi | cytosol | 6.1.1.5 | IARS2 or IARS1 | -
HMR_5141 | ATP + leucine + tRNA(leu) -> AMP + L-leucyl-tRNA(leu) + PPi | cytosol | 6.1.1.4 | LARS2 or LARS1 | -
HMR_5142 | ATP + lysine + tRNA(lys) -> AMP + L-lysyl-tRNA(lys) + PPi | cytosol | 6.1.1.6 | KARS1 | -
HMR_5143 | ATP + methionine + tRNA(met) -> AMP + L-methionyl-tRNA(met) + PPi | cytosol | 6.1.1.10 | MARS1 or MARS2 | -
HMR_5144 | 10-formyl-THF + L-methionyl-tRNA(met) -> N-formylmethionyl-tRNA + THF | cytosol | 2.1.2.9 | MTFMT | -
HMR_5145 | ATP + phenylalanine + tRNA(phe) -> AMP + L-phenylalanyl-tRNA(phe) + PPi | cytosol | 6.1.1.20 | FARSB or FARS2 or FARSA | -
HMR_5146 | ATP + proline + tRNA(pro) -> AMP + L-prolyl-tRNA(pro) + PPi | cytosol | 6.1.1.15 | EPRS1 or PARS2 | -
HMR_5147 | ATP + serine + tRNA(ser) -> AMP + L-seryl-tRNA(ser) + PPi | cytosol | 6.1.1.11 | SARS1 or SARS2 | -
HMR_5148 | ATP + threonine + tRNA(thr) -> AMP + L-threonyl-tRNA(thr) + PPi | cytosol | 6.1.1.3 | TARS1 or TARS2 or TARS3 | -
HMR_5149 | ATP + tRNA(trp) + tryptophan -> AMP + L-tryptophanyl-tRNA(trp) + PPi | cytosol | 6.1.1.2 | WARS2 or WARS1 | -
HMR_5150 | ATP + tRNA(val) + valine -> AMP + L-valyl-tRNA(val) + PPi | cytosol | 6.1.1.9 | VARS2 or VARS1 | -